Fatty acid activation in Culturomica massiliensis Marseille P2698
Subsystem of EMBL GEMs Culturomica massiliensis Marseille P2698, a genome-scale metabolic model of Culturomica massiliensis Marseille P2698. It holds 3 reactions and 1 gene.
The model file names no subsystems; reactions are grouped by the subsystem or pathway that their identifiers have in BiGG, VMH, KEGG or MetaCyc, so a group may be only a fragment of its pathway.

1. Fatty acid  CoA ligase  hexadecanoate (FACOAL160), EC 6.2.1.3
   ATP + CoA + Hexadecanoate (n-C16:0) -> AMP + Palmitoyl-CoA (n-C16:0CoA) + Diphosphate  (cytosol)
   Genes: WP_068689875.1

2. Fatty acid  CoA ligase  hexadecenoate (FACOAL161)
   ATP + CoA + Hexadecenoate (n-C16:1) -> AMP + Hexadecenoyl-CoA (n-C16:1CoA) + Diphosphate  (cytosol)
   Genes: WP_068689875.1

3. Fatty acid  CoA ligase  octadecenoate (FACOAL181)
   ATP + CoA + Octadecenoate (n-C18:1) -> AMP + Octadecenoyl-CoA (n-C18:1CoA) + Diphosphate  (cytosol)
   Genes: WP_068689875.1